Galactose metabolism in Bifidobacterium animalis subsp lactis HN019
Subsystem of AGORA2 Bifidobacterium animalis subsp lactis HN019, a genome-scale metabolic model of Bifidobacterium animalis subsp lactis HN019, version 2.01. It holds 10 reactions and 21 genes.

- 2-Dehydro-3-deoxy-D-galactonate 6-phosphate <=> Glyceraldehyde 3-phosphate + Pyruvate in the cytosol. 2-dehydro-3-deoxy-6-phosphogalactonate aldolase (EC 4.1.2.21), encoded by BIFLAC_RS03660.
- D-Tagatose 1,6-biphosphate <=> Dihydroxyacetone phosphate + Glyceraldehyde 3-phosphate in the cytosol. Tagatose-bisphosphate aldolase (EC 4.1.2.40), no gene assigned.
- 6-Phospho-D-galactose <=> D-Tagatose 6-phosphate in the cytosol. galactose-6-phosphate isomerase (EC 5.3.1.26), encoded by BIFLAC_RS07820 or WP_004219339.1.
- 3-Ketolactose + H2O <=> 3-Keto-beta-D-galactose + beta D-glucose in the cytosol. 3-Ketolactose galactohydrolase, encoded by WP_004219316.1 or WP_004268776.1 or BIFLAC_RS03580 or BIFLAC_RS07390 or BIFLAC_RS07405 or WP_004268361.1 or BIFLAC_RS02505 or WP_004268767.1 or WP_004268781.1 or BIFLAC_RS03545 or BIFLAC_RS07745.
- H2O + Lactose => D-Galactose + D-glucose in the cytosol. b-galactosidase (EC 3.2.1.23), encoded by (BIFLAC_RS07745 or BIFLAC_RS03545 or WP_004268361.1 or WP_004268776.1 or BIFLAC_RS07405 or BIFLAC_RS07390 or BIFLAC_RS03580 or WP_004219316.1 or WP_004268767.1 or WP_004268781.1 or BIFLAC_RS02505) or (WP_004268767.1 or WP_004268781.1 or BIFLAC_RS02505 or WP_004268361.1 or BIFLAC_RS07405 or WP_004268776.1 or BIFLAC_RS07390 or BIFLAC_RS03580 or WP_004219316.1 or BIFLAC_RS07745 or BIFLAC_RS03545).
- ATP + D-Galactose => ADP + D-galactopyranose 1-phosphate + H+ in the cytosol. Galactokinase (EC 2.7.1.6), encoded by WP_004218283.1 or BIFLAC_RS04045.
- D-galactopyranose 1-phosphate + H+ + UTP <=> Diphosphate + UDP-D-galactose(2-) in the cytosol. Galactose-1-Phosphate Uridylyltransferase (EC 2.7.7.10, 2.7.7.64), encoded by BIFLAC_RS04050 or WP_004218284.1.
- UDPglucose <=> UDP-D-galactose(2-) in the cytosol. UDPglucose 4-Epimerase (EC 5.1.3.2), encoded by BIFLAC_RS03460.
- D-galactopyranose 1-phosphate + UDPglucose <=> D-Glucose 1-phosphate + UDP-D-galactose(2-) in the cytosol. UDPglucose-Hexose-1-Phosphate Uridylyltransferase (EC 2.7.7.12), no gene assigned.
- D-Glucose 1-phosphate + H+ + UTP <=> Diphosphate + UDPglucose in the cytosol. UTP-Glucose-1-Phosphate Uridylyltransferase (EC 2.7.7.9), encoded by WP_004217969.1 or BIFLAC_RS01600.

Genes: BIFLAC_RS03660, BIFLAC_RS07820, WP_004219339.1, WP_004218283.1, BIFLAC_RS04045, BIFLAC_RS04050, WP_004218284.1, WP_004217969.1, BIFLAC_RS01600, WP_004219316.1, WP_004268776.1, BIFLAC_RS03580, BIFLAC_RS07390, BIFLAC_RS07405, WP_004268361.1, BIFLAC_RS02505, WP_004268767.1, WP_004268781.1, BIFLAC_RS03545, BIFLAC_RS07745, BIFLAC_RS03460